AGORA2 Clostridium clostridioforme 2 1 49FAA: Nucleotide interconversion
Organism: Clostridium clostridioforme 2 1 49FAA
65 reactions and 84 genes.

1. 2,3-Cyclic UMP 3-nucleotidohydrolase, EC 3.1.4.16
   2,3-cyclic UMP(1-) + Water => 3-UMP(2-) + proton  (cytosol)
   Genes: HMPREF9467_RS04825

2. 2,3-Cyclic CMP 3-nucleotidohydrolase, EC 3.1.4.16
   2,3-Cyclic CMP + Water => 3-cmp + proton  (cytosol)
   Genes: HMPREF9467_RS04825

3. 2,3-Cyclic AMP 3-nucleotidohydrolase, EC 3.1.4.16
   2,3-Cyclic AMP + Water => 3-AMP(2-) + proton  (cytosol)
   Genes: HMPREF9467_RS04825

4. 2,3-Cyclic GMP 3-nucleotidohydrolase, EC 3.1.4.16
   2,3-Cyclic GMP + Water => 3-GMP + proton  (cytosol)
   Genes: HMPREF9467_RS04825

5. Adenylate Kinase, EC 2.7.4.3
   AMP + ATP <=> 2 ADP  (cytosol)
   Genes: 742735.4.3219_17.peg

6. adenylate kinase (dTTP)
   AMP + dTTP <=> ADP + dTDP  (cytosol)
   Genes: 742735.4.3219_17.peg

7. Adentylate Kinase (GTP), EC 2.7.4.10, 2.7.4.4
   AMP + GTP <=> ADP + GDP  (cytosol)
   Genes: 742735.4.3219_17.peg

8. Adenylate Cyclase, EC 4.6.1.1
   ATP => 3,5-cyclic AMP(1-) + Diphosphate  (cytosol)
   Genes: (WP_002595639.1 or WP_002583716.1) or (WP_002583716.1 or WP_002595639.1)

9. ADPribose Diphosphatase, EC 3.6.1.13
   ADPribose + Water => AMP + 2 proton + alpha-D-Ribose 5-phosphate  (cytosol)
   Genes: HMPREF9467_RS10220

10. Adenylyl-Selenate Kinase, EC 2.7.1.25
   Adenylylselenate + ATP => 3-Phosphoadenylylselenate + ADP + proton  (cytosol)
   Genes: WP_002595873.1

11. Adenylosuccinate Synthase, EC 6.3.4.4
   L-aspartate + GTP + IMP => N6-(1,2-Dicarboxyethyl)-AMP + GDP + 2 proton + hydrogenphosphate  (cytosol)
   Genes: 742735.4.1038.peg

12. 3, 5-Bisphosphate Nucleotidase, EC 3.1.3.7, 3.1.3.97
   Water + adenosine 3,5-bismonophosphate(4-) => AMP + hydrogenphosphate  (cytosol)

13. ATPcytidine 5-Phosphotransferase, EC 2.7.1.213, 2.7.1.48
   ATP + Cytidine => ADP + CMP + proton  (cytosol)
   Genes: HMPREF9467_RS16470 or HMPREF9467_RS01630

14. cytidine kinase (GTP), EC 2.7.1.213, 2.7.1.48
   Cytidine + GTP => CMP + GDP + proton  (cytosol)
   Genes: HMPREF9467_RS16470 or HMPREF9467_RS01630

15. ITPcytidine 5-phosphotransferase, EC 2.7.4.14
   Cytidine + ITP(3-) => CMP + proton + IDP(3-)  (cytosol)
   Genes: (WP_002587708.1 or HMPREF9467_RS11125 or WP_002566192.1 or HMPREF9467_RS15205 or WP_038260305.1 or WP_003525108.1 or HMPREF9467_RS16365 or HMPREF9467_RS07480 or HMPREF9467_RS04870 or HMPREF9467_RS23565 or HMPREF9467_RS17420 or WP_002583743.1 or WP_002586293.1 or HMPREF9467_RS11860) or HMPREF9467_RS01630

16. Cytidylate Kinase (CMP), EC 2.7.4.14, 2.7.4.25
   ATP + CMP <=> ADP + CDP  (cytosol)
   Genes: WP_002586293.1 or HMPREF9467_RS11860 or HMPREF9467_RS23565 or HMPREF9467_RS04870 or WP_002583743.1 or HMPREF9467_RS17420 or WP_038260305.1 or WP_003525108.1 or HMPREF9467_RS16365 or HMPREF9467_RS07480 or WP_002587708.1 or HMPREF9467_RS11125 or WP_002566192.1 or HMPREF9467_RS15205

17. adenylate kinase (CTP)
   AMP + CTP <=> ADP + CDP  (cytosol)
   Genes: 742735.4.3219_17.peg

18. Ribonucleoside-Diphosphate Reductase (CDP), EC 1.17.4.1
   CDP + Reduced thioredoxin => dCDP + Water + Oxidized thioredoxin  (cytosol)
   Genes: HMPREF9467_RS13755 or HMPREF9467_RS13750

19. adenylate kinase (dCTP)
   AMP + dCTP <=> ADP + dCDP  (cytosol)
   Genes: 742735.4.3219_17.peg

20. Cytidylate Kinase (dCMP), EC 2.7.4.13, 2.7.4.14, 2.7.4.25
   ATP + dCMP <=> ADP + dCDP  (cytosol)
   Genes: WP_038260305.1 or WP_003525108.1 or HMPREF9467_RS16365 or HMPREF9467_RS07480 or WP_002587708.1 or HMPREF9467_RS11125 or WP_002566192.1 or HMPREF9467_RS15205 or WP_002586293.1 or HMPREF9467_RS11860 or HMPREF9467_RS04870 or HMPREF9467_RS23565 or WP_002583743.1 or HMPREF9467_RS17420

21. Deoxyguanylate Kinase (dGMP:ATP), EC 2.7.4.12, 2.7.4.13, 2.7.4.8
   ATP + dGMP <=> ADP + dGDP  (cytosol)
   Genes: (WP_002584582.1 or HMPREF9467_RS05640 or WP_038259803.1 or WP_003523780.1 or HMPREF9467_RS04595 or HMPREF9467_RS21750) or (WP_003523780.1 or WP_038259803.1 or HMPREF9467_RS21750 or HMPREF9467_RS04595 or WP_002584582.1 or HMPREF9467_RS05640)

22. adenylate kinase (dGTP)
   AMP + dGTP <=> ADP + dGDP  (cytosol)
   Genes: 742735.4.3219_17.peg

23. Deoxyuridine Phosphorylase, EC 2.4.2.1, 2.4.2.2, 2.4.2.3, 2.4.2.4
   Deoxyuridine + hydrogenphosphate <=> 2-Deoxy-D-ribose 1-phosphate + uracil  (cytosol)
   Genes: (HMPREF9467_RS13345 or HMPREF9467_RS18315 or HMPREF9467_RS03365) or (WP_002587662.1 or HMPREF9467_RS16610) or (WP_002586810.1 or WP_002583314.1)

24. IMP Dehydrogenase, EC 1.1.1.205
   Water + IMP + Nicotinamide adenine dinucleotide => proton + Nicotinamide adenine dinucleotide - reduced + Xanthosine 5-phosphate  (cytosol)
   Genes: 742735.4.1514_19.peg or 742735.4.3925_19.peg

25. GMP Synthase, EC 6.3.5.2
   ATP + L-glutamine + Water + Xanthosine 5-phosphate => AMP + L-glutamate + GMP + 2 proton + Diphosphate  (cytosol)
   Genes: 742735.4.2364_17.peg or 742735.4.4290_17.peg or 742735.4.4334_17.peg

26. Guanylate Kinase (GMP:ATP), EC 2.7.4.8
   ATP + GMP <=> ADP + GDP  (cytosol)
   Genes: (HMPREF9467_RS04595 or HMPREF9467_RS21750 or WP_038259803.1 or WP_003523780.1 or HMPREF9467_RS05640 or WP_002584582.1) or (HMPREF9467_RS04595 or HMPREF9467_RS21750 or WP_038259803.1 or WP_003523780.1 or HMPREF9467_RS05640 or WP_002584582.1)

27. guanylate kinase (GMPdATP), EC 2.7.4.8
   dATP + GMP <=> dADP + GDP  (cytosol)
   Genes: HMPREF9467_RS21750 or HMPREF9467_RS04595 or WP_003523780.1 or WP_038259803.1 or HMPREF9467_RS05640 or WP_002584582.1

28. adenylate kinase (dATP)
   AMP + dATP <=> ADP + dADP  (cytosol)
   Genes: 742735.4.3219_17.peg

29. ATP:AMP Phosphotransferase Ec:2.7.4.11
   ATP + dAMP(2-) <=> ADP + dADP  (cytosol)
   Genes: (WP_002587386.1 or HMPREF9467_RS15470) or WP_003523906.1

30. 5-Nucleotidase (GMP), EC 3.1.3.5
   GMP + Water => Guanosine + hydrogenphosphate  (cytosol)
   Genes: HMPREF9467_RS23330

31. Guanosine ribohydrolase, EC 3.2.2.1
   Guanosine + Water => Guanine + D-ribose  (cytosol)
   Genes: HMPREF9467_RS25355 or HMPREF9467_RS20745

32. Guanosine Aminohydrolase, EC 3.5.4.15
   Guanosine + Water + proton <=> Ammonium + xanthosine  (cytosol)
   Genes: HMPREF9467_RS05910

33. Purine-Nucleoside Phosphorylase (Xanthosine), EC 2.4.2.-, 2.4.2.1
   hydrogenphosphate + xanthosine <=> alpha-D-Ribose 1-phosphate + Xanthine  (cytosol)
   Genes: (HMPREF9467_RS03365 or HMPREF9467_RS13345 or HMPREF9467_RS18315) or (WP_002583314.1 or WP_002586810.1)

34. Purine-Nucleoside Phosphorylase (Adenosine), EC 2.4.2.1
   Adenosine + hydrogenphosphate <=> Adenine + alpha-D-Ribose 1-phosphate  (cytosol)
   Genes: (HMPREF9467_RS13345 or HMPREF9467_RS18315 or HMPREF9467_RS03365) or (WP_002586810.1 or WP_002583314.1)

35. adenine deaminase, EC 3.5.4.2
   Adenine + Water + proton => Hypoxanthine + Ammonium  (cytosol)
   Genes: HMPREF9467_RS10180 or WP_002587371.1 or HMPREF9467_RS10185 or HMPREF9467_RS15325

36. hypoxanthine dehydrogenase, EC 1.17.1.4
   Water + Hypoxanthine + Nicotinamide adenine dinucleotide => proton + Nicotinamide adenine dinucleotide - reduced + Xanthine  (cytosol)
   Genes: (HMPREF9467_RS01345 or HMPREF9467_RS00550 or HMPREF9467_RS19165 or HMPREF9467_RS01385 or HMPREF9467_RS17230) or (HMPREF9467_RS17235 or HMPREF9467_RS19170 or HMPREF9467_RS01350) or (HMPREF9467_RS01355 or HMPREF9467_RS10300 or HMPREF9467_RS00550 or HMPREF9467_RS17240 or HMPREF9467_RS19175)

37. Hypoxanthine:Oxygen Oxidoreductase, EC 1.17.3.2
   Water + Hypoxanthine + O2 => Hydrogen peroxide + Xanthine  (cytosol)
   Genes: WP_002587002.1 or WP_002585204.1

38. Xanthosine hydrolase, EC 3.2.2.8
   Water + xanthosine => D-ribose + Xanthine  (cytosol)
   Genes: HMPREF9467_RS25355 or HMPREF9467_RS20745

39. 5-Nucleotidase (XMP), EC 3.1.3.5
   Water + Xanthosine 5-phosphate => hydrogenphosphate + xanthosine  (cytosol)
   Genes: HMPREF9467_RS23330

40. Inosine hydrolase, EC 3.2.2.8
   Water + Inosine => Hypoxanthine + D-ribose  (cytosol)
   Genes: HMPREF9467_RS20745 or HMPREF9467_RS25355

41. ATP:nucleoside-phosphate phosphotransferase
   ATP + Nucleoside phosphate <=> ADP + Nucleoside diphosphate  (cytosol)
   Genes: HMPREF9467_RS04595 or HMPREF9467_RS21750 or WP_038259803.1 or WP_003523780.1 or HMPREF9467_RS05640 or WP_002584582.1

42. 5-Nucleotidase (dAMP), EC 3.1.3.5, 3.1.3.89
   dAMP(2-) + Water => 2-deoxyadenosine + hydrogenphosphate  (cytosol)
   Genes: HMPREF9467_RS23330

43. 5-Nucleotidase (AMP), EC 3.1.3.5
   AMP + Water => Adenosine + hydrogenphosphate  (cytosol)
   Genes: HMPREF9467_RS23330

44. Adenosine Kinase, EC 2.7.1.20, 2.7.1.74
   Adenosine + ATP => ADP + AMP + proton  (cytosol)
   Genes: HMPREF9467_RS18150 or WP_002583285.1

45. 5-Nucleotidase (dGMP), EC 3.1.3.5, 3.1.3.89
   dGMP + Water => Deoxyguanosine + hydrogenphosphate  (cytosol)
   Genes: HMPREF9467_RS23330

46. guanosine-3,5-bis(diphosphate) 3-diphosphatase, EC 3.1.7.2
   Water + Guanosine 3,5-bis(diphosphate) => GDP + Diphosphate  (cytosol)
   Genes: HMPREF9467_RS13330

47. Ribonucleoside-Diphosphate Reductase (ADP), EC 1.17.4.1
   ADP + Reduced thioredoxin => dADP + Water + Oxidized thioredoxin  (cytosol)
   Genes: HMPREF9467_RS13755 or HMPREF9467_RS13750

48. Ribonucleoside-Diphosphate Reductase (GDP), EC 1.17.4.1
   GDP + Reduced thioredoxin => dGDP + Water + Oxidized thioredoxin  (cytosol)
   Genes: HMPREF9467_RS13755 or HMPREF9467_RS13750

49. Ribonucleoside-Diphosphate Reductase (UDP), EC 1.17.4.1
   Reduced thioredoxin + UDP => dUDP + Water + Oxidized thioredoxin  (cytosol)
   Genes: HMPREF9467_RS13755 or HMPREF9467_RS13750

50. adenylate kinase (dUTP)
   AMP + dUTP <=> ADP + dUDP  (cytosol)
   Genes: 742735.4.3219_17.peg

51. ATP:dUMP Phosphotransferase, EC 3.2.1.18
   ATP + dUMP <=> ADP + dUDP  (cytosol)
   Genes: WP_002584582.1 or HMPREF9467_RS05640 or WP_003523780.1 or WP_038259803.1 or HMPREF9467_RS21750 or HMPREF9467_RS04595

52. ribonucleoside-triphosphate reductase (ATP), EC 1.17.4.2
   ATP + Reduced thioredoxin => dATP + Water + Oxidized thioredoxin  (cytosol)
   Genes: (HMPREF9467_RS11655 or HMPREF9467_RS04605 or HMPREF9467_RS24720 or HMPREF9467_RS11070) or (WP_002587002.1 or WP_002585204.1)

53. ribonucleoside-triphosphate reductase (GTP), EC 1.17.4.2
   GTP + Reduced thioredoxin => dGTP + Water + Oxidized thioredoxin  (cytosol)
   Genes: (HMPREF9467_RS11070 or HMPREF9467_RS24720 or HMPREF9467_RS04605 or HMPREF9467_RS11655) or (WP_002587002.1 or WP_002585204.1)

54. Nucleoside triphosphate tripolyhydrolase, EC 3.1.5.1
   dGTP + Water => Deoxyguanosine + triphosphate(5-)  (cytosol)
   Genes: WP_002587684.1 or WP_002585652.1 or HMPREF9467_RS16495

55. adenylate kinase (Inorganic triphosphate), EC 2.7.4.3
   AMP + triphosphate(5-) <=> ADP + Diphosphate  (cytosol)
   Genes: WP_002587386.1 or HMPREF9467_RS15470

56. Thymidylate Synthase, EC 2.1.1.45
   dUMP + 5,10-Methylenetetrahydrofolate => 7,8-Dihydrofolate + dTMP  (cytosol)
   Genes: 742735.4.2424_20.peg

57. DTMP Kinase, EC 2.7.4.12, 2.7.4.13, 2.7.4.9
   ATP + dTMP => ADP + dTDP  (cytosol)

58. UMP Kinase, EC 2.7.4.14, 2.7.4.22, 2.7.4.4
   ATP + UMP <=> ADP + UDP  (cytosol)
   Genes: (HMPREF9467_RS15470 or WP_002587386.1) or (HMPREF9467_RS04595 or HMPREF9467_RS21750 or WP_038259803.1 or WP_003523780.1 or HMPREF9467_RS05640 or WP_002584582.1)

59. CTP Synthase (NH3), EC 6.3.4.2
   ATP + Ammonium + UTP => ADP + CTP + 2 proton + hydrogenphosphate  (cytosol)
   Genes: HMPREF9467_RS10970 or (HMPREF9467_RS19080 or WP_002588317.1)

60. dCTP deaminase, EC 3.5.4.13
   CTP + Water + proton => Ammonium + UTP  (cytosol)
   Genes: WP_002588110.1 or HMPREF9467_RS20545

61. UTPcytidine 5-phosphotransferase, EC 2.7.1.48
   Cytidine + UTP => CMP + proton + UDP  (cytosol)
   Genes: HMPREF9467_RS16470 or HMPREF9467_RS01630

62. ribonucleoside-triphosphate reductase (UTP), EC 1.17.4.2
   Reduced thioredoxin + UTP => dUTP + Water + Oxidized thioredoxin  (cytosol)
   Genes: (HMPREF9467_RS11655 or HMPREF9467_RS04605 or HMPREF9467_RS24720 or HMPREF9467_RS11070) or (WP_002585204.1 or WP_002587002.1)

63. Uridine triphosphate:AMP phosphotransferase, EC 2.7.4.10
   AMP + UTP <=> ADP + UDP  (cytosol)
   Genes: 742735.4.3219_17.peg

64. ribonucleoside-triphosphate reductase (CTP), EC 1.17.4.2
   CTP + Reduced thioredoxin => dCTP + Water + Oxidized thioredoxin  (cytosol)
   Genes: (HMPREF9467_RS11655 or HMPREF9467_RS04605 or HMPREF9467_RS24720 or HMPREF9467_RS11070) or (WP_002585204.1 or WP_002587002.1)

65. dCTP deaminase, EC 3.5.4.13
   dCTP + Water + proton => dUTP + Ammonium  (cytosol)
   Genes: WP_002588110.1 or HMPREF9467_RS20545